Path2Models BMID000000140421: Insect hormone biosynthesis
Organism: Acidithiobacillus ferrooxidans (strain ATCC 53993)
1 reaction.
The model assigns no subsystems; reactions are grouped by the KEGG pathway of their KEGG reaction, so a group may be only a fragment of its pathway. Arrows are two-way because the pipeline did not curate directions.

1. 2-trans,6-trans-farnesol:NADP+ 1-oxidoreductase (MNXR7098_i), EC 1.1.1.216
   H(+) + (2E,6E)-farnesal + NADPH <-> (2E,6E)-farnesol + NADP(+)  (intracellular)
   KEGG R03264